Cardiolipin Biosynthesis CL(14:1(11Z)/15:0/15:1(9Z)/28:0) (PW009745)

Organism: Saccharomyces cerevisiae S288C
Source: YMDB

Proteins:
Probable 1-acyl-sn-glycerol-3-phosphate acyltransferase (SLC1, YDL052C, P33333); Glycerol-3-phosphate O-acyltransferase 1 (GPT1, YBL011W, P32784); Glycerol-3-phosphate O-acyltransferase 2 (GPT2, YKR067W, P36148); Lysophospholipid acyltransferase (ALE1, YOR175C, Q08548); CDP-diacylglycerol--glycerol-3-phosphate 3-phosphatidyltransferase (PGS1, YCL004W, P25578); Phosphatidate cytidylyltransferase (CDS1, YBR029C, P38221); Cardiolipin synthase (CRD1, YDL142C, Q07560); Lipase 5 (TGL5, YOR081C, Q12043); Lipase 4 (TGL4, YKR089C, P36165); Phosphatidylglycerophosphatase GEP4, mitochondrial (GEP4, YHR100C, P38812); Taz1p (N1NWI7); Cld1p (N1P9W4); Mitochondrial distribution and morphology protein 35 (MDM35, YKL053C-A, O60200); Mitochondrial distribution and morphology protein 10 (MDM10, YAL010C, P18409); Maintenance of mitochondrial morphology protein 1 (MMM1, YLL006W, P41800); Mitochondrial distribution and morphology protein 34 (MDM34, YGL219C, P53083); Phosphatidate cytidylyltransferase, mitochondrial (TAM41, YGR046W, P53230); Protein UPS1, mitochondrial (UPS1, YLR193C, Q05776); Lysophosphatidic acid:oleoyl-CoA acyltransferase 1 (LOA1, YPR139C, Q06508); Mitochondrial distribution and morphology protein 12 (MDM12, YOL009C, Q92328)

Metabolites:
Coenzyme A; Glycerol 3-phosphate; Pyrophosphate; LPA(16:0/0:0); Cytidine triphosphate; Palmityl-CoA; Dihydroxyacetone phosphate; Cytidine monophosphate; NADPH; NADP; hexadec-2-enoyl-CoA; palmitoyl-CoA; hydron; water; phosphate; PA(16:0/16:1(9Z)); CL(14:1(11Z)/15:0/15:1(9Z)/28:0); 1-MLCL(0:0/16:0/16:0/16:0); 2-MLCL(16:0/16:0/16:0/0:0); CDP-DG(14:1(11Z)/15:0); CDP-DG(15:1(9Z)/28:0); PA(14:1(11Z)/15:0); PGP(16:0/16:0); PG(16:0/16:0); Glycerone phosphate

Reactions of these enzymes among the pathway's metabolites:
1. PA(14:1(11Z)/15:0) + Hydrogen Ion + Cytidine triphosphate => Pyrophosphate + CDP-DG(14:1(11Z)/15:0); enzyme: Phosphatidate cytidylyltransferase (CDS1), Phosphatidate cytidylyltransferase, mitochondrial (TAM41)
2. CDP-DG(14:1(11Z)/15:0) + Glycerol 3-phosphate => PGP(16:0/16:0) + Hydrogen Ion + Cytidine monophosphate; enzyme: CDP-diacylglycerol--glycerol-3-phosphate 3-phosphatidyltransferase (PGS1)
3. PGP(16:0/16:0) + water => phosphate + PG(16:0/16:0); enzyme: Phosphatidylglycerophosphatase GEP4, mitochondrial (GEP4)
4. PG(16:0/16:0) + CDP-DG(15:1(9Z)/28:0) => Cytidine monophosphate + Hydrogen Ion + CL(14:1(11Z)/15:0/15:1(9Z)/28:0); enzyme: Cardiolipin synthase (CRD1)
5. CL(14:1(11Z)/15:0/15:1(9Z)/28:0) => 1-MLCL(0:0/16:0/16:0/16:0); enzyme: Cld1p (N1P9W4)
6. 2-MLCL(16:0/16:0/16:0/0:0) => CL(14:1(11Z)/15:0/15:1(9Z)/28:0); enzyme: Taz1p (N1NWI7)